Pyrimidine metabolism in Microbulbifer flavimaris
Subsystem of 1781068.0 (lanl/friendlyNets), a genome-scale metabolic model of Microbulbifer flavimaris. It holds 35 reactions and 26 genes.
The model file names no subsystems; reactions are grouped by the subsystem or pathway that their identifiers have in BiGG, VMH, KEGG or MetaCyc, so a group may be only a fragment of its pathway.

1. ATP:CMP phosphotransferase (rxn00364_c0), EC 2.7.4.14, 2.7.4.25
   CMP + ATP + H+ <=> CDP + ADP  (cytosol)
   Genes: WP_067080125.1

2. 2'-Deoxycytidine diphosphate:oxidized-thioredoxin 2'-oxidoreductase (rxn06076_c0), EC 1.17.4.1
   CDP + trdrd => H2O + dCDP + trdox  (cytosol)
   Genes: WP_067079629.1 or WP_231745201.1

3. ATP:dCDP phosphotransferase (rxn01673_c0), EC 2.7.4.6
   dCDP + ATP <=> dCTP + ADP  (cytosol)
   Genes: WP_067086309.1

4. dCTP aminohydrolase (rxn01672_c0), EC 3.5.4.13
   H2O + H+ + dCTP => NH3 + dUTP  (cytosol)
   Genes: WP_067079530.1

5. ATP:dUDP phosphotransferase (rxn01678_c0), EC 2.7.4.6
   dUDP + ATP <=> dUTP + ADP  (cytosol)
   Genes: WP_067086309.1

6. ATP:dCMP phosphotransferase (rxn01219_c0), EC 2.7.4.14, 2.7.4.25
   dCMP + ATP + H+ <=> ADP + dCDP  (cytosol)
   Genes: WP_067080125.1

7. NADPH:oxidized-thioredoxin oxidoreductase (rxn05289_c0), EC 1.6.4.5, 1.8.1.9
   NADPH + H+ + trdox <=> NADP + trdrd  (cytosol)
   Genes: WP_067082342.1 or WP_067081011.1

8. 2'-Deoxyuridine 5'-diphosphate:oxidized-thioredoxin 2'-oxidoreductase (rxn06075_c0), EC 1.17.4.1
   UDP + trdrd => H2O + dUDP + trdox  (cytosol)
   Genes: WP_067079629.1 or WP_231745201.1

9. ATP:dUMP phosphotransferase (rxn01517_c0), EC 2.7.4.4, 2.7.4.9
   dUMP + ATP + H+ <=> ADP + dUDP  (cytosol)
   Genes: WP_067080880.1

10. ATP:CDP phosphotransferase (rxn00409_c0), EC 2.7.4.6
   ATP + CDP <=> ADP + CTP  (cytosol)
   Genes: WP_067086309.1

11. CTP aminohydrolase (rxn00407_c0), EC 3.5.4.13
   H2O + CTP + H+ => NH3 + UTP  (cytosol)
   Genes: WP_067079530.1

12. Uridine triphosphate pyrophosphohydrolase (rxn00463_c0), EC 3.6.1.19, 3.6.1.8
   H2O + UTP => PPi + 2 H+ + UMP  (cytosol)
   Genes: WP_067079949.1

13. Uridine 5'-monophosphate phosphohydrolase (rxn00708_c0), EC 3.1.3.5
   H2O + UMP => Uridine + Phosphate  (cytosol)
   Genes: WP_067083043.1 or WP_096866608.1

14. ATP:UMP phosphotransferase (rxn00119_c0), EC 2.7.4.14, 2.7.4.22, 2.7.4.4
   ATP + H+ + UMP <=> ADP + UDP  (cytosol)
   Genes: WP_067079836.1

15. UTP:L-glutamine amido-ligase (ADP-forming) (rxn00412_c0), EC 6.3.4.2
   H2O + ATP + L-Glutamine + UTP => ADP + Phosphate + L-Glutamate + CTP + 2 H+  (cytosol)
   Genes: WP_067086180.1

16. CTP diphosphohydrolase (diphosphate-forming) (rxn00367_c0), EC 3.6.1.-, 3.6.1.65, 3.6.1.8
   H2O + CTP => PPi + CMP + 2 H+  (cytosol)
   Genes: WP_067079949.1

17. UTP:ammonia ligase(ADP-forming) (rxn00410_c0), EC 6.3.4.2
   ATP + NH3 + UTP => ADP + Phosphate + CTP + 2 H+  (cytosol)
   Genes: WP_067086180.1

18. ATP:UDP phosphotransferase (rxn00117_c0), EC 2.7.4.6
   ATP + UDP <=> ADP + UTP  (cytosol)
   Genes: WP_067086309.1

19. N-Carbamoyl-beta-alanine amidohydrolase (rxn00654_c0), EC 3.5.1.6
   3-Ureidopropanoate + H2O + 2 H+ => NH3 + beta-Alanine + CO2  (cytosol)
   Genes: WP_067085497.1

20. ATP:2'-deoxy-5-hydroxymethylcytidine-5'-diphosphate phosphotransferase (rxn00107_c0), EC 2.7.4.6
   2'-Deoxy-5-hydroxymethylcytidine-5'-diphosphate + ATP => 2'-Deoxy-5-hydroxymethylcytidine-5'-triphosphate + ADP  (cytosol)
   Genes: WP_067086309.1

21. 2'-Deoxycytidine 5'-monophosphate phosphohydrolase (rxn01218_c0), EC 3.1.3.-, 3.1.3.5
   H2O + dCMP => Deoxycytidine + Phosphate  (cytosol)
   Genes: WP_067083043.1 or WP_096866608.1

22. Orotidine-5'-phosphate:diphosphate phospho-alpha-D-ribosyl-transferase (rxn01362_c0), EC 2.4.2.10
   PRPP + Orotate => PPi + H+ + Orotidylic acid  (cytosol)
   Genes: WP_067083851.1

23. orotidine-5'-phosphate carboxy-lyase (UMP-forming) (rxn00710_c0), EC 4.1.1.23
   Orotidylic acid + H+ => UMP + CO2  (cytosol)
   Genes: WP_067080136.1

24. (S)-Dihydroorotate amidohydrolase (rxn01465_c0), EC 3.5.2.3
   H2O + S-Dihydroorotate <=> N-Carbamoyl-L-aspartate + H+  (cytosol)
   Genes: WP_067085880.1 or WP_067081178.1

25. Cytidine-5'-monophosphate phosphohydrolase (rxn00363_c0), EC 3.1.3.5, 3.1.3.91
   H2O + CMP => Phosphate + Cytidine  (cytosol)
   Genes: WP_096866608.1 or WP_067083043.1

26. hydrogen-carbonate:L-glutamine amido-ligase (ADP-forming, carbamate-phosphorylating) (rxn00414_c0), EC 6.3.5.5
   H2O + 2 ATP + L-Glutamine + H2CO3 => 2 ADP + Phosphate + L-Glutamate + 2 H+ + Carbamoylphosphate  (cytosol)
   Genes: WP_067085323.1 and WP_067085325.1

27. Carbamoyl-phosphate:L-aspartate carbamoyltransferase (rxn01018_c0), EC 2.1.3.2
   L-Aspartate + Carbamoylphosphate => Phosphate + H+ + N-Carbamoyl-L-aspartate  (cytosol)
   Genes: WP_067085678.1

28. Cytidine-5'-monophosphate phosphoribohydrolase (rxn00362_c0), EC 3.2.2.10
   H2O + CMP <=> Cytosine + ribose-5-phosphate  (cytosol)
   Genes: WP_067087299.1

29. 3-Ureidoisobutyrate amidohydrolase (rxn03188_c0), EC 3.5.1.6
   3-Ureidoisobutyrate + H2O + 2 H+ => 3-Aminoisobutanoate + CO2 + NH3  (cytosol)
   Genes: WP_067085497.1

30. 2'-Deoxyuridine 5'-monophosphate phosphohydrolase (rxn01521_c0), EC 3.1.3.5
   H2O + dUMP => Phosphate + Deoxyuridine  (cytosol)
   Genes: WP_096866608.1 or WP_067083043.1

31. 5,10-Methylenetetrahydrofolate:dUMP C-methyltransferase (rxn01520_c0), EC 2.1.1.45
   5-10-Methylenetetrahydrofolate + dUMP => dTMP + Dihydrofolate  (cytosol)
   Genes: WP_067083242.1

32. Thymidylate 5'-phosphohydrolase (rxn01145_c0), EC 3.1.3.35, 3.1.3.5
   dTMP + H2O => Phosphate + Thymidine  (cytosol)
   Genes: WP_067083043.1 or WP_096866608.1

33. thymidine:phosphate deoxy-alpha-D-ribosyltransferase (rxn01146_c0), EC 2.4.2.2, 2.4.2.4
   Phosphate + Thymidine <=> Thymine + deoxyribose-1-phosphate  (cytosol)
   Genes: WP_067085913.1 or WP_067086082.1 or WP_231745338.1

34. ATP:dTMP phosphotransferase (rxn01513_c0), EC 2.7.4.12, 2.7.4.13, 2.7.4.9
   ATP + H+ + dTMP <=> ADP + dTDP  (cytosol)
   Genes: WP_067080880.1

35. ATP:dTDP phosphotransferase (rxn01512_c0), EC 2.7.4.6
   ATP + dTDP <=> ADP + TTP  (cytosol)
   Genes: WP_067086309.1

Genes: WP_067080125.1, WP_067086309.1, WP_067085497.1, WP_067083043.1, WP_096866608.1, WP_067080136.1, WP_067083851.1, WP_067085880.1, WP_067081178.1, WP_067079949.1, WP_067085913.1, WP_067086082.1, WP_231745338.1, WP_067086180.1, WP_067085678.1, WP_067079530.1, WP_067085323.1, WP_067085325.1, WP_067080880.1, WP_067087299.1, WP_067079629.1, WP_231745201.1, WP_067079836.1, WP_067082342.1, WP_067081011.1, WP_067083242.1